De Novo Triacylglycerol Biosynthesis TG(18:1(9Z)/20:3(5Z,8Z,11Z)/20:3(8Z,11Z,14Z)) (SMP0066522, PW067532)

Organism: Mus musculus
Category: Metabolic

Description
A triglyceride (TG, triacylglycerol, TAG, or triacylglyceride) is an ester derived from glycerol and three fatty acids. Triglycerides are the main constituents of body fat in humans and other animals, as well as vegetable fat. They are also present in the blood to enable the bidirectional transference of adipose fat and blood glucose from the liver, and are a major component of human skin oils (Wikipedia). De novo biosynthesis of triglycerides is also known as the phosphatidic acid pathway, and it is mainly associated with the liver and adipose tissue. All membrane-localized enzymes are coloured dark green in the image. First, dihydroxyacetone phosphate (or glycerone phosphate) from glycolysis is used by the cytosolic enzyme glycerol-3-phosphate dehydrogenase [NAD(+)] to synthesize sn-glycerol 3-phosphate. Second, the mitochondrial outer membrane enzyme glycerol-3-phosphate acyltransferase esterifies an acyl-group to the sn-1 position of sn-glycerol 3-phosphate to form 1-acyl-sn-glycerol 3-phosphate (lysophosphatidic acid or LPA). The next three steps are localized to the endoplasmic reticulum membrane. The enzyme 1-acyl-sn-glycerol-3-phosphate acyltransferase converts LPA into phosphatidic acid (1,2-diacyl-sn-glycerol 3-phosphate) by esterifying an acyl-group to the sn-2 position of the glycerol backbone. Next, magnesium-dependent phosphatidate phosphatase catalyzes the conversion of phosphatidic acid into diacylglycerol. Last, the enzyme diacylglycerol O-acyltransferase synthesizes triacylglycerol from diacylglycerol and a fatty acyl-CoA.

Proteins
Diacylglycerol O-acyltransferase 1 (Dgat1, Q9Z2A7); Glycerol-3-phosphate acyltransferase 1, mitochondrial (Gpam, Q61586); Phosphatidate phosphatase LPIN1 (Lpin1, Q91ZP3); 1-acyl-sn-glycerol-3-phosphate acyltransferase beta (Agpat2, Q8K3K7); Glycerol-3-phosphate dehydrogenase [NAD(+)], cytoplasmic (Gpd1, P13707)

Metabolites
Coenzyme A; DG(18:1(9Z)/20:3(5Z,8Z,11Z)/0:0); Dihomo-gamma-Linolenoyl-CoA; Dihydroxyacetone phosphate; Glycerol 3-phosphate; Hydrogen Ion; LPA(18:1(9Z)/0:0); Meadoyl-CoA; NAD; NADH; Oleoyl-CoA; PA(18:1(9Z)/20:3(5Z,8Z,11Z)); Phosphate; TG(18:1(9Z)/20:3(5Z,8Z,11Z)/20:3(8Z,11Z,14Z)); Water

Steps
1. NADH + Dihydroxyacetone phosphate + Hydrogen Ion => NAD + Glycerol 3-phosphate; catalysed by Glycerol-3-phosphate dehydrogenase [NAD(+)], cytoplasmic (Gpd1)
2. Oleoyl-CoA + Glycerol 3-phosphate => Coenzyme A + LPA(18:1(9Z)/0:0); catalysed by Glycerol-3-phosphate acyltransferase 1, mitochondrial (Gpam)
3. Transport: LPA(18:1(9Z)/0:0) [Mitochondrial Outer Membrane] => LPA(18:1(9Z)/0:0) [Endoplasmic Reticulum Membrane]
4. LPA(18:1(9Z)/0:0) + Meadoyl-CoA => Coenzyme A + PA(18:1(9Z)/20:3(5Z,8Z,11Z)); catalysed by 1-acyl-sn-glycerol-3-phosphate acyltransferase beta (Agpat2)
5. PA(18:1(9Z)/20:3(5Z,8Z,11Z)) + Water => DG(18:1(9Z)/20:3(5Z,8Z,11Z)/0:0) + Phosphate; catalysed by Phosphatidate phosphatase LPIN1 (Lpin1)
6. DG(18:1(9Z)/20:3(5Z,8Z,11Z)/0:0) + Dihomo-gamma-Linolenoyl-CoA => Coenzyme A + TG(18:1(9Z)/20:3(5Z,8Z,11Z)/20:3(8Z,11Z,14Z)); catalysed by Diacylglycerol O-acyltransferase 1 (Dgat1)

Linked pathways
Glycolysis via Dihydroxyacetone phosphate